Triacylglycerol synthesis in Homo sapiens
Subsystem of SYNPD (opencobra/COBRA.papers), a genome-scale metabolic model of Homo sapiens. It holds 6 reactions and 16 genes.

- R Total Coenzyme A + Glycerol 3-Phosphate → 2 H+ + CoA + Lysophosphatidic Acid in the cytosol. Glycerol-3-Phosphate Acyltransferase (EC 2.3.1.15), encoded by GPAM or MBOAT2.
- 2 H+ + R Total 2 Coenzyme A + Lysophosphatidic Acid → CoA + Phosphatidate in the cytosol. 1-Acylglycerol-3-Phosphate O-Acyltransferase 1 (EC 2.3.1.51), encoded by AGPAT2 or GPAT4 or AGPAT4 or AGPAT3 or AGPAT3 or AGPAT5 or AGPAT1 or MBOAT2. FULLR corresponds to acyl/R groups in texts. NJ
- H2O + Phosphatidate → Orthophosphate + Diglyceride in the cytosol. Phosphatidic Acid Phosphatase (EC 3.1.3.4), encoded by PLPP2 or PLPP1 or PLPP3 or PLPP1. carbonyl and extra H balanced in R group NJ
- H2O + Diglyceride → H+ + R Total + Monoacylglycerol 2 in the cytosol. Lipase (EC 3.1.1.3), encoded by LPL or CEL. PMID 1969408. FULLR corresponds to acyl/R groups in texts. NJ
- H2O + Monoacylglycerol 2 → H+ + R Total 2 Position + Glycerol in the cytosol. Lipase (EC 3.1.1.23), encoded by MGLL or MGLL. PMID 9495531.
- R Total Coenzyme A + Monoacylglycerol 2 → CoA + Diglyceride in the cytosol. Monoacylglycerol Acyltransferase (EC 3.2.1.113), encoded by MOGAT1 or MOGAT2. FULLR corresponds to acyl/R groups in texts. NJ

Genes: AGPAT2, GPAT4, AGPAT4, AGPAT3, AGPAT5, AGPAT1, MBOAT2, GPAM, LPL, CEL, MGLL, MOGAT1, MOGAT2, PLPP2, PLPP1, PLPP3